bile acid 7alpha-dehydroxylation in an organism or community that the file does not name
Subsystem of ecoli_k12_genome (kshitijtandon/fisabio-gapseq-workshop), a genome-scale metabolic model of an organism or community that the file does not name. It holds 5 reactions and 2 genes.

1. deoxycholoyl-CoA hydrolase (rxn05048_c0), EC 2.8.3.25, 3.1.2.26
   H2O + Deoxycholoyl-CoA -> 2 H+ + CoA + Deoxycholate  (cytosol)
   Genes: NP_416872.4

2. BAI3OXO-OXRED-RXN (rxn19220_c0), EC 1.3.1.115
   NAD + 3-dehydrocholoyl-CoA -> H+ + NADH + 3-dehydro-delta4-choloyl-CoA  (cytosol)
   Genes: NP_417552.1

3. 3-oxocholoyl-CoA 4-desaturase (rxn41945_c0), EC 1.3.1.115
   NAD + 3-dehydrochenodeoxycholoyl-CoA <-> H+ + NADH + 7alpha-hydroxy-3-oxochol-4-en-24-oyl-CoA  (cytosol)
   Genes: NP_417552.1

4. bile acid CoA-transferase (rxn90079_c0), EC 2.8.3.25, 3.1.2.26
   H+ + Cholate + 12alpha-hydroxy-3-oxochol-4,6-dien-24-oyl-CoA -> Choloyl-CoA + 12alpha-Hydroxy-3-oxochola-4,6-dienoate  (cytosol)
   Genes: NP_416872.4

5. bile acid CoA-transferase (rxn90080_c0), EC 2.8.3.25, 3.1.2.26
   H+ + Chenodiol + 3-oxo-delta4,6-7-deoxy-chenodeoxycholoyl-CoA -> Chenodeoxycholoyl-CoA + 3-oxochol-4,6-dienoate-c0  (cytosol)
   Genes: NP_416872.4